One subsystem of EMBL GEMs Nitrospira cf moscoviensis SBR1015, a genome-scale metabolic model of Nitrospira cf moscoviensis SBR1015: 8 reactions and 6 genes.
The model file names no subsystems; reactions are grouped by the subsystem or pathway that their identifiers have in BiGG, VMH, KEGG or MetaCyc, so a group may be only a fragment of its pathway.

1. Hydroxymethylpyrimidine kinase (CTP)
   4-Amino-5-hydroxymethyl-2-methylpyrimidine + CTP => 4-Amino-2-methyl-5-phosphomethylpyrimidine + CDP + H+  (cytosol)
   Genes: WP_087476496.1

2. Hydroxymethylpyrimidine kinase (UTP)
   4-Amino-5-hydroxymethyl-2-methylpyrimidine + UTP => 4-Amino-2-methyl-5-phosphomethylpyrimidine + H+ + UDP  (cytosol)
   Genes: WP_087476496.1

3. Hydroxymethylpyrimidine kinase (GTP)
   4-Amino-5-hydroxymethyl-2-methylpyrimidine + GTP => 4-Amino-2-methyl-5-phosphomethylpyrimidine + GDP + H+  (cytosol)
   Genes: WP_087476496.1

4. 5,10-methylenetetrahydrofolate reductase (FADH2), EC 1.7.99.5
   Flavin adenine dinucleotide reduced + H+ + 5,10-Methylenetetrahydrofolate => 5-Methyltetrahydrofolate + Flavin adenine dinucleotide oxidized  (cytosol)
   Genes: WP_087475113.1

5. Phosphopantothenate-cysteine ligase, EC 6.3.2.5
   D-4'-Phosphopantothenate + CTP + L-Cysteine => N-((R)-4-Phosphopantothenoyl)-L-cysteine + CDP + H+ + Phosphate  (cytosol)
   Genes: WP_087474730.1

6. Oxygen Independent coproporphyrinogen-III oxidase
   2 S-Adenosyl-L-methionine + Coproporphyrinogen III + 2 Nicotinamide adenine dinucleotide phosphate - reduced + 2 Ferredoxin (oxidized form 4:2) => 2 CO2 + 2 5'-Deoxyadenosine + 2 H+ + 2 L-Methionine + 2 Nicotinamide adenine dinucleotide phosphate + Protoporphyrinogen IX + 2 Ferredoxin (reduced form 4:2)  (cytosol)
   Genes: WP_087474567.1

7. 2C-methyl-D-erythritol 2,4 cyclodiphosphate dehydratase
   2-C-methyl-D-erythritol 2,4-cyclodiphosphate + H+ + Ferredoxin (reduced form 4:2) => 1-hydroxy-2-methyl-2-(E)-butenyl 4-diphosphate + H2O + Ferredoxin (oxidized form 4:2)  (cytosol)
   Genes: WP_087476119.1

8. Protoporphyrinogen oxidase (anaerobic, FAD)
   3 Flavin adenine dinucleotide oxidized + Protoporphyrinogen IX => 3 Flavin adenine dinucleotide reduced + Protoporphyrin  (cytosol)
   Genes: WP_087473618.1

Genes: WP_087474567.1, WP_087476496.1, WP_087476119.1, WP_087475113.1, WP_087474730.1, WP_087473618.1

Subsystem: Vitamins and Cofactor Biosynthesis